Acarbose and validamycin biosynthesis - Virgibacillus sp. MSP4-1
KEGG pathway vim00525
Organism: Virgibacillus sp. MSP4-1 (Prokaryotes > Bacteria > Bacilli > Virgibacillus)
Genes are placed on KEGG's reference pathway by orthology. The organism may not use every step.
Class: Metabolism > Biosynthesis of other secondary metabolites

Reactions:
  D-Glucose 1-phosphate => dTDP-glucose. dTTP + D-Glucose 1-phosphate <=> Diphosphate + dTDP-glucose (R02328, EC 2.7.7.24). Catalysed by glucose-1-phosphate thymidylyltransferase: rfbA (GWK91_11115).
  dTDP-glucose => dTDP-4-oxo-6-deoxy-D-glucose. dTDP-glucose <=> dTDP-4-oxo-6-deoxy-D-glucose + H2O (R06513, EC 4.2.1.46). Catalysed by dTDP-glucose 4,6-dehydratase: rfbB (GWK91_11100).

Compounds on the reference map, across all species:
D-Glucose 1-phosphate; dTDP-glucose; dTDP-4-amino-4,6-dideoxy-D-glucose; Acarbose; dTDP-4-oxo-6-deoxy-D-glucose; Validamycin A; 2-epi-5-epi-Valiolone; 2-epi-5-epi-Valiolone 7-phosphate; 5-epi-Valiolone 7-phosphate; 5-epi-Valiolone; 2-Keto-5-epi-valiolone; Valienone; Valienone 7-phosphate; Salbostatin; Cetoniacytone A; Validoxylamine A; alpha-D-Sedoheptulopyranose 7-phosphate; Acarbose 7IV-phosphate; 5-epi-Valiolol 7-phosphate; 1-epi-Valienol 7-phosphate; 1,7-Diphospho-1-epi-valienol; NDP-1-epi-valienol 7-phosphate; dTDP-acarviose-7-phosphate; 1-epi-Valienol 1-phosphate; NDP-1-epi-valienol; Salbostatin 6'-phosphate; Validamine 7-phosphate; Validone 7-phosphate; Validoxylamine A 7'-phosphate; 2-Amino-5-epi-valiolone; 2-Aminovalienone; Cetoniacytone B; Validamycin B; Valienol 1-phosphate; GDP-valienol; Valienol 7-phosphate

Related pathways:
  Pentose phosphate pathway; Amino sugar and nucleotide sugar metabolism
